Mannan Metabolism in an organism or community that the file does not name
Subsystem of SRR9220585.asm1 (Gibbons-Lab/2021_microbiome_course_data), a genome-scale metabolic model of an organism or community that the file does not name. It holds 7 reactions and 3 genes.
The model file names no subsystems; reactions are grouped by the subsystem or pathway that their identifiers have in BiGG, VMH, KEGG or MetaCyc, so a group may be only a fragment of its pathway.

- Galactomannan(n=4 repeat units mannose, alpha-1,4 man) + 3 H2O => D-Galactose + 3 D-Mannose in the cytosol. Hydrolysis of galactomannan, encoded by k141_1318_11 and k141_426_1 and k141_62_10. MetaNetX MNXR99988.
- Galactomannan(n=6 repeat units mannose, alpha-1,4 man) + 5 H2O => 2 D-Galactose + 4 D-Mannose in the cytosol. Hydrolysis of galactomannan, encoded by k141_1318_11 and k141_426_1 and k141_62_10. MetaNetX MNXR99990.
- Glucomannan (n=4 repeat units, glc beta-1,4 man) + 3 H2O => D-Glucose + 3 D-Mannose in the cytosol. Hydrolysis of glucomannan, encoded by k141_426_1 and k141_62_10. MetaNetX MNXR100181.
- Glucomannan (n=6 repeat units, glc beta-1,4 man) + 5 H2O => 2 D-Glucose + 4 D-Mannose in the cytosol. Hydrolysis of glucomannan, encoded by k141_426_1 and k141_62_10. MetaNetX MNXR100183.
- H2O + Mannotetraose => D-Mannose + Mannotriose (beta-1,4) in the cytosol. Mannase, encoded by k141_62_10. MetaNetX MNXR101388.
- H2O + Mannotriose (beta-1,4) => D-Mannose + Mannobiose (beta-1,4) in the cytosol. Mannase, encoded by k141_62_10. MetaNetX MNXR101387.
- H2O + Mannobiose (beta-1,4) => 2 D-Mannose in the cytosol. Mannase, encoded by k141_62_10. MetaNetX MNXR101386.